# Cardiolipin Biosynthesis CL(8:0/i-17:0/18:2(9Z,11Z)/i-24:0) (SMP0450882)

Organism: Homo sapiens
Category: Metabolite Pathway / Metabolic

## Description
Cardiolipin (CL) is an important component of the inner mitochondrial membrane where it constitutes about 20% of the total lipid composition. It is essential for the optimal function of numerous enzymes that are involved in mitochondrial energy metabolism (Wikipedia). Cardiolipin biosynthesis occurs mainly in the mitochondria, but there also exists an alternative synthesis route for CDP-diacylglycerol that takes place in the endoplasmic reticulum. This second route may supplement this pathway. All membrane-localized enzymes are coloured dark green in the image. First, dihydroxyacetone phosphate (or glycerone phosphate) from glycolysis is used by the cytosolic enzyme glycerol-3-phosphate dehydrogenase [NAD(+)] to synthesize sn-glycerol 3-phosphate. Second, the mitochondrial outer membrane enzyme glycerol-3-phosphate acyltransferase esterifies an acyl-group to the sn-1 position of sn-glycerol 3-phosphate to form 1-acyl-sn-glycerol 3-phosphate (lysophosphatidic acid or LPA). Third, the enzyme 1-acyl-sn-glycerol-3-phosphate acyltransferase converts LPA into phosphatidic acid (PA or 1,2-diacyl-sn-glycerol 3-phosphate) by esterifying an acyl-group to the sn-2 position of the glycerol backbone. PA is then transferred to the inner mitochondrial membrane to continue cardiolipin synthesis. Fourth, magnesium-dependent phosphatidate cytidylyltransferase catalyzes the conversion of PA into CDP-diacylglycerol. Fifth, CDP-diacylglycerol--glycerol-3-phosphate 3-phosphatidyltransferase synthesizes phosphatidylglycerophosphate (PGP). Sixth, phosphatidylglycerophosphatase and protein-tyrosine phosphatase dephosphorylates PGP to form phosphatidylglycerol (PG). Last, cardiolipin synthase catalyzes the synthesis of cardiolipin by transferring a phosphatidyl group from a second CDP-diacylglycerol to PG. It requires a divalent metal cation cofactor.

## Reactions among these elements
1. Dihydroxyacetone phosphate + NADH => Glycerol 3-phosphate + NAD; enzyme: Glycerol-3-phosphate dehydrogenase [NAD(+)], cytoplasmic (GPD1)
2. Octanoyl-CoA + Glycerol 3-phosphate => Coenzyme A + LysoPA(8:0/0:0); enzyme: Glycerol-3-phosphate acyltransferase (GPAM)
3. LysoPA(8:0/0:0) + Isoheptadecanoyl-CoA => Coenzyme A + PA(8:0/i-17:0); enzyme: 1-Acyl-sn-glycerol-3-phosphate acyltransferase epsilon

## Proteins
Glycerol-3-phosphate dehydrogenase [NAD(+)], cytoplasmic (GPD1, P21695); 1-Acyl-sn-glycerol-3-phosphate acyltransferase epsilon (AGPAT5, Q9NUQ2); Phosphatidate cytidylyltransferase 2 (CDS2, O95674); CDP-diacylglycerol--glycerol-3-phosphate 3-phosphatidyltransferase, mitochondrial (PGS1, Q32NB8); Phosphatidylglycerophosphatase and protein-tyrosine phosphatase 1 (PTPMT1, Q8WUK0); Cardiolipin synthase (CRLS1, Q9UJA2); Glycerol-3-phosphate acyltransferase

## Genes in the diagram
GPAM

## Metabolites
CDP-DG(18:2(9Z,11Z)/i-24:0); Coenzyme A; Cytidine monophosphate; Cytidine triphosphate; Dihydroxyacetone phosphate; Glycerol 3-phosphate; Hydrogen Ion; Isoheptadecanoyl-CoA; LysoPA(8:0/0:0); NAD; NADH; Octanoyl-CoA; PA(8:0/i-17:0); PG(16:0/16:0); Phosphate; Pyrophosphate; Water

## References
PMID 16678169, PMID 21173190, PMID 22409430, PMID 18238778, PMID 16460752, PMID 24549054, PMID 7772607, PMID 14702039, PMID 17974005